Pathway: Nucleotide excision repair - Limnohabitans sp. YIMB22184
KEGG pathway liy03420
Organism: Limnohabitans sp. YIMB22184 (Prokaryotes > Bacteria > Betaproteobacteria > Limnohabitans)
Genes are placed on KEGG's reference pathway by orthology. The organism may not use every step.
Only part of this genome's gene assignments is listed here.
Class: Genetic Information Processing > Replication and repair

Genes:
  uvrB (ACHEXL_04285): excinuclease ABC subunit B [K03702]
